# Cardiolipin Biosynthesis CL(14:0/16:1(9Z)/22:5(7Z,10Z,13Z,16Z,19Z)/20:4(5Z,8Z,11Z,14Z)) (SMP0200284)

Organism: Homo sapiens
Category: Metabolic

## Description
Cardiolipin (CL) is an important component of the inner mitochondrial membrane where it constitutes about 20% of the total lipid composition. It is essential for the optimal function of numerous enzymes that are involved in mitochondrial energy metabolism (Wikipedia). Cardiolipin biosynthesis occurs mainly in the mitochondria, but there also exists an alternative synthesis route for CDP-diacylglycerol that takes place in the endoplasmic reticulum. This second route may supplement this pathway. All membrane-localized enzymes are coloured dark green in the image. First, dihydroxyacetone phosphate (or glycerone phosphate) from glycolysis is used by the cytosolic enzyme glycerol-3-phosphate dehydrogenase [NAD(+)] to synthesize sn-glycerol 3-phosphate. Second, the mitochondrial outer membrane enzyme glycerol-3-phosphate acyltransferase esterifies an acyl-group to the sn-1 position of sn-glycerol 3-phosphate to form 1-acyl-sn-glycerol 3-phosphate (lysophosphatidic acid or LPA). Third, the enzyme 1-acyl-sn-glycerol-3-phosphate acyltransferase converts LPA into phosphatidic acid (PA or 1,2-diacyl-sn-glycerol 3-phosphate) by esterifying an acyl-group to the sn-2 position of the glycerol backbone. PA is then transferred to the inner mitochondrial membrane to continue cardiolipin synthesis. Fourth, magnesium-dependent phosphatidate cytidylyltransferase catalyzes the conversion of PA into CDP-diacylglycerol. Fifth, CDP-diacylglycerol--glycerol-3-phosphate 3-phosphatidyltransferase synthesizes phosphatidylglycerophosphate (PGP). Sixth, phosphatidylglycerophosphatase and protein-tyrosine phosphatase dephosphorylates PGP to form phosphatidylglycerol (PG). Last, cardiolipin synthase catalyzes the synthesis of cardiolipin by transferring a phosphatidyl group from a second CDP-diacylglycerol to PG. It requires a divalent metal cation cofactor.

## Reactions among these elements
1. Dihydroxyacetone phosphate + NADH => Glycerol 3-phosphate + NAD; catalyst: Glycerol-3-phosphate dehydrogenase [NAD(+)], cytoplasmic (GPD1)
2. CDP-DG(14:0/16:1(9Z)) + Glycerol 3-phosphate => PGP(14:0/16:1(9Z)) + Cytidine monophosphate; catalyst: CDP-diacylglycerol--glycerol-3-phosphate 3-phosphatidyltransferase, mitochondrial
3. Tetradecanoyl-CoA  + Glycerol 3-phosphate => Coenzyme A + LysoPA(14:0/0:0); catalyst: Glycerol-3-phosphate acyltransferase (GPAM), glycerol-3-phosphate acyltransferase
4. LysoPA(14:0/0:0) + Palmitoleyl-CoA => Coenzyme A + PA(14:0/16:1(9Z)); catalyst: 1-Acyl-sn-glycerol-3-phosphate acyltransferase epsilon

## Proteins
Glycerol-3-phosphate dehydrogenase [NAD(+)], cytoplasmic (GPD1, P21695); 1-Acyl-sn-glycerol-3-phosphate acyltransferase epsilon (AGPAT5, Q9NUQ2); Phosphatidate cytidylyltransferase 2 (CDS2, O95674); CDP-diacylglycerol--glycerol-3-phosphate 3-phosphatidyltransferase, mitochondrial (PGS1, Q32NB8); Phosphatidylglycerophosphatase and protein-tyrosine phosphatase 1 (PTPMT1, Q8WUK0); Cardiolipin synthase (CRLS1, Q9UJA2)

## Metabolites
CDP-DG(14:0/16:1(9Z)); CDP-DG(22:5(7Z,10Z,13Z,16Z,19Z)/20:4(5Z,8Z,11Z,14Z)); Cytidine monophosphate; Cytidine triphosphate; Dihydroxyacetone phosphate; Glycerol 3-phosphate; LysoPA(14:0/0:0); NAD; NADH; PA(14:0/16:1(9Z)); Palmitoleyl-CoA; PG(16:0/16:0); PGP(14:0/16:1(9Z)); Tetradecanoyl-CoA 

## References
PMID 16678169, PMID 21173190, PMID 22409430, PMID 16460752, PMID 24549054, PMID 7772607, PMID 14702039, PMID 17974005